Folate metabolism in Clostridium botulinum A str ATCC 19397
Subsystem of AGORA2 Clostridium botulinum A str ATCC 19397, a genome-scale metabolic model of Clostridium botulinum A str ATCC 19397, version 2.01. It holds 29 reactions and 22 genes.

1. Meso-diaminopimelate D-dehydrogenase (DAPMDH), EC 1.4.1.16
   meso-2,6-Diaminoheptanedioate + Water + Nicotinamide adenine dinucleotide phosphate ⇌ proton + L-2-Amino-6-oxopimelate + Nicotinamide adenine dinucleotide phosphate - reduced + Ammonium  (cytosol)
   Genes: 441770.6.3268.peg

2. Dihydroneopterin triphosphate pyrophosphatase (DNTPPA), EC 3.6.1.-
   7,8-dihydroneopterin 3-triphosphate(4-) + Water → Dihydroneopterin monophosphate + proton + Diphosphate  (cytosol)

3. Dihydroneopterin monophosphate dephosphorylase (DNMPPA), EC 3.6.1.-
   Dihydroneopterin monophosphate + Water → Dihydroneopterin + hydrogenphosphate  (cytosol)

4. dihydroneopterin aldolase (DHNPA), EC 4.1.2.25
   Dihydroneopterin → 2-Amino-4-hydroxy-6-hydroxymethyl-7,8-dihydropteridine + glycolaldehyde  (cytosol)
   Genes: 441770.6.804_8.peg or 441770.6.807_7.peg

5. dihydropteroate synthase (DHPS), EC 2.5.1.15
   2-Amino-4-hydroxy-6-hydroxymethyl-7,8-dihydropteridine + 4-Aminobenzoate → Dihydropteroate + Water  (cytosol)
   Genes: g.1488.peg.3384

6. dihydrofolate synthase (DHFS), EC 6.3.2.12
   ATP + Dihydropteroate + L-glutamate → ADP + 7,8-Dihydrofolate + proton + hydrogenphosphate  (cytosol)
   Genes: 441770.6.3097_11_19.peg

7. dihydrofolate reductase (DHFOR2), EC 1.5.1.3
   7,8-Dihydrofolate + Nicotinamide adenine dinucleotide phosphate ⇌ Folate + Nicotinamide adenine dinucleotide phosphate - reduced  (cytosol)
   Genes: ((g.1488.peg.1329)) or ((g.1488.peg.3384))

8. Dihydrofolate Reductase (DHFR), EC 1.5.1.3
   7,8-Dihydrofolate + proton + Nicotinamide adenine dinucleotide phosphate - reduced ⇌ Nicotinamide adenine dinucleotide phosphate + 5,6,7,8-Tetrahydrofolate  (cytosol)
   Genes: 441770.6.252_12.peg or 441770.6.805_13.peg

9. Folylpolyglutamate Synthetase (FPGS), EC 6.3.2.17
   ATP + 4 L-glutamate + 5,6,7,8-Tetrahydrofolate → pentaglutamyl folate (THF) + ADP + 3 Water + proton + hydrogenphosphate  (cytosol)
   Genes: 441770.4.peg.2994

10. TetrahydrofolateL-glutamate gamma-ligase (ADP-forming) (FPGS_tm), EC 6.3.2.17
   ATP + L-glutamate + 5,6,7,8-Tetrahydrofolate → ADP + proton + hydrogenphosphate + Tetrahydrofolyl-[Glu](2)  (cytosol)
   Genes: 441770.6.3097_11_19.peg

11. Formate-Tetrahydrofolate Ligase (FTHFL), EC 6.3.2.17
   ATP + Formate + 5,6,7,8-Tetrahydrofolate → 10-Formyltetrahydrofolate + ADP + hydrogenphosphate  (cytosol)
   Genes: g.1488.peg.2432

12. Folylpolyglutamate Synthetase (10Fthf) (FPGS7), EC 6.3.2.17
   10-Formyltetrahydrofolate + ATP + 4 L-glutamate → 10-formyltetrahydrofolate-[Glu](5) + ADP + 3 Water + proton + hydrogenphosphate  (cytosol)
   Genes: (g.1488.peg.2241) and (g.1488.peg.2241)

13. Methenyltetrahydrofolate Cyclohydrolase (MTHFC), EC 3.5.4.9
   Water + 5,10-Methenyltetrahydrofolate ⇌ 10-Formyltetrahydrofolate + proton  (cytosol)
   Genes: ((g.1488.peg.2432)) or ((g.1488.peg.529) and (g.1488.peg.529))

14. Glutamate formiminotransferase (EC 2.1.2.5) @ Glutamate formyltransferase (GLUFORT)
   5-Formiminotetrahydrofolate + L-glutamate ⇌ N-Formimidoyl-L-glutamate + proton + 5,6,7,8-Tetrahydrofolate  (cytosol)
   Genes: g.1488.peg.1543

15. Glycine Cleavage System (GLYCL), EC 2.1.2.10
   Glycine + Nicotinamide adenine dinucleotide + 5,6,7,8-Tetrahydrofolate → Carbon dioxide + 5,10-Methylenetetrahydrofolate + Nicotinamide adenine dinucleotide - reduced + Ammonium  (cytosol)
   Genes: g.1488.peg.1497

16. methylenetetrahydrofolate reductase NADPH2 (METFR), EC 1.5.1.20
   5-Methyltetrahydrofolate + Nicotinamide adenine dinucleotide phosphate ⇌ 2 proton + 5,10-Methylenetetrahydrofolate + Nicotinamide adenine dinucleotide phosphate - reduced  (cytosol)
   Genes: g.1488.peg.348

17. Methylenetetrahydrofolate Dehydrogenase (NADP) (MTHFD), EC 1.5.1.5
   5,10-Methylenetetrahydrofolate + Nicotinamide adenine dinucleotide phosphate ⇌ 5,10-Methenyltetrahydrofolate + Nicotinamide adenine dinucleotide phosphate - reduced  (cytosol)
   Genes: (g.1488.peg.529) and (g.1488.peg.529)

18. aminomethyltransferase (FOMETR)
   5-formyltetrahydrofolate(2-) + proton ⇌ Water + 5,10-Methenyltetrahydrofolate  (cytosol)
   Genes: g.1488.peg.1497

19. Formiminotetrahydrofolate Cyclodeaminase (Ec 4.3.1.4) (FORTHFC), EC 3.2.1.18
   5-Formiminotetrahydrofolate + 2 proton ⇌ 5,10-Methenyltetrahydrofolate + Ammonium  (cytosol)
   Genes: g.1488.peg.662

20. 2-amino-4-hydroxy-6-hydroxymethyldihydropteridine diphosphokinase (HPPK), EC 2.7.6.3
   2-Amino-4-hydroxy-6-hydroxymethyl-7,8-dihydropteridine + ATP → 2-Amino-4-hydroxy-6-hydroxymethyl-7,8-dihydropteridine diphosphate + AMP + proton  (cytosol)
   Genes: 441770.6.807_7.peg

21. dihydropteroate synthase (FOLD3), EC 2.5.1.15
   2-Amino-4-hydroxy-6-hydroxymethyl-7,8-dihydropteridine diphosphate + 4-Aminobenzoate → Dihydropteroate + Diphosphate  (cytosol)
   Genes: 441770.6.805_13.peg

22. dihydroneopterin aldolase (DHNPA2), EC 4.1.2.25
   Dihydroneopterin → 6-hydroxymethyl dihydropterin + glycolaldehyde  (cytosol)
   Genes: 441770.4.peg.788

23. 6-hydroxymethyl-dihydropterin pyrophosphokinase (HPPK2), EC 2.7.6.3
   6-hydroxymethyl dihydropterin + ATP → 6-hydroxymethyl-dihydropterin pyrophosphate + AMP + proton  (cytosol)
   Genes: 441770.4.peg.791

24. dihydropteroate synthase (DHPS2), EC 2.5.1.15
   4-Aminobenzoate + 6-hydroxymethyl-dihydropterin pyrophosphate → Dihydropteroate + Diphosphate  (cytosol)
   Genes: 441770.4.peg.789

25. 5-Formethyltetrahydrofolate Cyclo-Ligase (FTHFCL), EC 6.3.3.2
   5-formyltetrahydrofolate(2-) + ATP → ADP + 5,10-Methenyltetrahydrofolate + hydrogenphosphate  (cytosol)
   Genes: g.1488.peg.1509

26. GTP 7, 8-8, 9-Dihydrolase (r0120), EC 3.5.4.16
   GTP + Water → Formamidopyrimidine nucleoside triphosphate  (cytosol)
   Genes: ((g.1488.peg.153)) or ((g.1488.peg.2374))

27. Formamidopyrimidine Nucleoside Triphosphate 7, 8-8, 9-Dihydrolase (r0775), EC 3.5.4.16
   Formamidopyrimidine nucleoside triphosphate + Water → 2,5-Diaminopyrimidine nucleoside triphosphate + Formate + proton  (cytosol)
   Genes: ((g.1488.peg.153)) or ((g.1488.peg.2374))

28. GTP 7, 8-8, 9-Dihydrolase (r0777), EC 3.5.4.16
   2,5-Diaminopyrimidine nucleoside triphosphate → 2,5-Diamino-6-(5-triphosphoryl-3,4-trihydroxy-2-oxopentyl)- amino-4-oxopyrimidine  (cytosol)
   Genes: ((g.1488.peg.153)) or ((g.1488.peg.2374))

29. 2-Amino-4-Hydroxy-6- (Erythro-1, 2, 3-Trihydroxypropyl) Dihydropteridine Triphosphate 7, 8-8, 9-Dihydrolase (r0708), EC 3.5.4.16
   7,8-dihydroneopterin 3-triphosphate(4-) + Water → 2,5-Diamino-6-(5-triphosphoryl-3,4-trihydroxy-2-oxopentyl)- amino-4-oxopyrimidine  (cytosol)
   Genes: ((g.1488.peg.153)) or ((g.1488.peg.2374))